Drug metabolism - cytochrome P450 in Lactiplantibacillus plantarum
Subsystem of Lactobacillus plantarum strain RI-086 (Tjmoutinho/Lactobacillus), a genome-scale metabolic model of Lactiplantibacillus plantarum. It holds 3 reactions and 5 genes.
The model file names no subsystems; reactions are grouped by the subsystem or pathway that their identifiers have in BiGG, VMH, KEGG or MetaCyc, so a group may be only a fragment of its pathway.

1. 4-hydroxy-5-phenyltetrahydro-1,3-oxazin-2-one:NAD+ oxidoreductase, EC 1.1.1.1
   NAD + 4-Hydroxy-5-phenyltetrahydro-1,3-oxazin-2-one <-> NADH + H+ + 5-Phenyl-1,3-oxazinane-2,4-dione  (cytosol)
   Genes: 1590_._367_._peg_._130 or 1590_._367_._peg_._1356 or 1590_._367_._peg_._1461 or 1590_._367_._peg_._215 or 1590_._367_._peg_._2914

2. alcophosphamide:NAD+ oxidoreductase, EC 1.1.1.1
   NADH + H+ + Aldophosphamide <-> NAD + Alcophosphamide  (cytosol)
   Genes: 1590_._367_._peg_._130 or 1590_._367_._peg_._1356 or 1590_._367_._peg_._1461 or 1590_._367_._peg_._215 or 1590_._367_._peg_._2914

3. 2-phenyl-1,3-propanediol monocarbamate:NAD+ oxidoreductase, EC 1.1.1.1
   NAD + 2-Phenyl-1,3-propanediol monocarbamate <-> NADH + H+ + 3-Carbamoyl-2-phenylpropionaldehyde  (cytosol)
   Genes: 1590_._367_._peg_._130 or 1590_._367_._peg_._1356 or 1590_._367_._peg_._1461 or 1590_._367_._peg_._215 or 1590_._367_._peg_._2914

Genes: 1590_._367_._peg_._130, 1590_._367_._peg_._1356, 1590_._367_._peg_._1461, 1590_._367_._peg_._215, 1590_._367_._peg_._2914